Sulfur metabolism in Clostridium asparagiforme DSM 15981
Subsystem of AGORA 1.03 Clostridium asparagiforme DSM 15981, a genome-scale metabolic model of Clostridium asparagiforme DSM 15981. It holds 3 reactions and 3 genes.

1. Dimethyl sulfoxide reductase (2-demethylmenaquinone)
   2-Demethylmenaquinol 8 [cytosol] + Dimethyl sulfoxide [extracellular space] -> 2-Demethylmenaquinone 8 [cytosol] + Dimethyl sulfide [extracellular space] + H2O [extracellular space]

2. Dimethyl sulfoxide reductase (Menaquinol)
   Dimethyl sulfoxide [extracellular space] + Menaquinol 8 [cytosol] -> Dimethyl sulfide [extracellular space] + H2O [extracellular space] + Menaquinone 8 [cytosol]

3. Thioredoxin reductase (EC 1.8.1.9)
   H+ + NADPH + Oxidized thioredoxin <-> NADP+ + Reduced thioredoxin  (cytosol)
   Genes: 518636.5.peg.1583 or 518636.5.peg.2516 or 518636.5.peg.780

Genes: 518636.5.peg.1583, 518636.5.peg.2516, 518636.5.peg.780